# Cardiolipin Biosynthesis CL(i-13:0/i-16:0/a-21:0/i-21:0) (SMP0058274, PW059199)

Organism: Homo sapiens
Category: Disease

## Summary
Cardiolipin (CL) is an important component of the inner mitochondrial membrane where it constitutes about 20% of the total lipid composition. It is essential for the optimal function of numerous enzymes that are involved in mitochondrial energy metabolism. (Wikipedia) Cardiolipin biosynthesis occurs mainly in the mitochondria, but there also exists an alternative synthesis route for CDP-diacylglycerol that takes place in the endoplasmic reticulum. This second route may supplement this pathway. All membrane-localized enzymes are coloured dark green in the image. First, dihydroxyacetone phosphate (or glycerone phosphate) from glycolysis is used by the cytosolic enzyme glycerol-3-phosphate dehydrogenase [NAD(+)] to synthesize sn-glycerol 3-phosphate. Second, the mitochondrial outer membrane enzyme glycerol-3-phosphate acyltransferase esterifies an acyl-group to the sn-1 position of sn-glycerol 3-phosphate to form 1-acyl-sn-glycerol 3-phosphate (lysophosphatidic acid or LPA). Third, the enzyme 1-acyl-sn-glycerol-3-phosphate acyltransferase converts LPA into phosphatidic acid (PA or 1,2-diacyl-sn-glycerol 3-phosphate) by esterifying an acyl-group to the sn-2 position of the glycerol backbone. PA is then transferred to the inner mitochondrial membrane to continue cardiolipin synthesis. Fourth, magnesium-dependent phosphatidate cytidylyltransferase catalyzes the conversion of PA into CDP-diacylglycerol. Fifth, CDP-diacylglycerol--glycerol-3-phosphate 3-phosphatidyltransferase synthesizes phosphatidylglycerophosphate (PGP). Sixth, phosphatidylglycerophosphatase and protein-tyrosine phosphatase dephosphorylates PGP to form phosphatidylglycerol (PG). Last, cardiolipin synthase catalyzes the synthesis of cardiolipin by transferring a phosphatidyl group from a second CDP-diacylglycerol to PG. It requires a divalent metal cation cofactor. Newly synthesized cardiolipins undergo remodeling, a process carried out by the enzyme tafazzin. A mutated tafazzin gene disrupts this post-synthetic remodeling and causes Barth syndrome (BTHS), an X-linked human disease (PMID: 16973164). BTHS patients seem to lack acyl specificity and consequently, many potential cardiolipin species can exist (PMID: 16226238).

## Steps
1. NADH + Dihydroxyacetone phosphate + Hydrogen Ion => NAD + Glycerol 3-phosphate; catalysed by Glycerol-3-phosphate dehydrogenase [NAD(+)], cytoplasmic (GPD1)
2. Isotridecanoyl-CoA + Glycerol 3-phosphate => Coenzyme A + LPA(i-13:0/0:0); catalysed by Glycerol-3-phosphate acyltransferase 1, mitochondrial (GPAM)
3. LPA(i-13:0/0:0) + Isohexadecanoyl-CoA => Coenzyme A + PA(i-13:0/i-16:0); catalysed by 1-acyl-sn-glycerol-3-phosphate acyltransferase epsilon (AGPAT5)
4. PA(i-13:0/i-16:0) + Cytidine triphosphate => CDP-DG(i-13:0/i-16:0) + Pyrophosphate; catalysed by Phosphatidate cytidylyltransferase 2 (CDS2); EC 2.7.7.41
5. CDP-DG(i-13:0/i-16:0) + Glycerol 3-phosphate => Cytidine monophosphate + PGP(i-13:0/i-16:0); catalysed by CDP-diacylglycerol--glycerol-3-phosphate 3-phosphatidyltransferase, mitochondrial (PGS1); EC 2.7.8.5
6. Water + PGP(i-13:0/i-16:0) => PG(i-13:0/i-16:0) + Phosphate; catalysed by Phosphatidylglycerophosphatase and protein-tyrosine phosphatase 1 (PTPMT1)
7. PG(i-13:0/i-16:0) + CDP-DG(a-21:0/i-21:0) => Cytidine monophosphate + CL(i-13:0/i-16:0/a-21:0/i-21:0); catalysed by Cardiolipin synthase (CRLS1)

## Linked pathways
Glycolysis via Dihydroxyacetone phosphate

## Proteins
Phosphatidate cytidylyltransferase 2 (CDS2, O95674); Cardiolipin synthase (CRLS1, Q9UJA2); CDP-diacylglycerol--glycerol-3-phosphate 3-phosphatidyltransferase, mitochondrial (PGS1, Q32NB8); Glycerol-3-phosphate acyltransferase 1, mitochondrial (GPAM, Q9HCL2); Glycerol-3-phosphate dehydrogenase [NAD(+)], cytoplasmic (GPD1, P21695); Phosphatidylglycerophosphatase and protein-tyrosine phosphatase 1 (PTPMT1, Q8WUK0); 1-acyl-sn-glycerol-3-phosphate acyltransferase epsilon (AGPAT5, Q9NUQ2)

## Metabolites
CDP-DG(a-21:0/i-21:0); CDP-DG(i-13:0/i-16:0); CL(i-13:0/i-16:0/a-21:0/i-21:0); Coenzyme A; Cytidine monophosphate; Cytidine triphosphate; Dihydroxyacetone phosphate; Glycerol 3-phosphate; Hydrogen Ion; Isohexadecanoyl-CoA; Isotridecanoyl-CoA; LPA(i-13:0/0:0); NAD; NADH; PA(i-13:0/i-16:0); PG(i-13:0/i-16:0); PGP(i-13:0/i-16:0); Phosphate; Pyrophosphate; Water

## References
PMID 16678169, PMID 21173190, PMID 22409430, PMID 18238778, PMID 16460752, PMID 24549054, PMID 7772607, PMID 14702039, PMID 17974005